One subsystem of KBase model GCF_000067165.1, a genome-scale metabolic model of Sorangium cellulosum So ce56: 7 reactions and 9 genes.
The model file names no subsystems; reactions are grouped by the subsystem or pathway that their identifiers have in BiGG, VMH, KEGG or MetaCyc, so a group may be only a fragment of its pathway.

1. 5-methyltetrahydrofolate:NADP+ oxidoreductase, EC 1.5.1.20
   NADP + 5-Methyltetrahydrofolate <=> NADPH + H+ + 5-10-Methylenetetrahydrofolate  (cytosol)
   Genes: SCE_RS30340 and SCE_RS44240 and SCE_RS46085
   KEGG R01224

2. 5,10-methylenetetrahydrofolate:NADP+ oxidoreductase, EC 1.5.1.5
   NADP + 5-10-Methylenetetrahydrofolate <=> NADPH + 5-10-Methenyltetrahydrofolate  (cytosol)
   Genes: SCE_RS19020 and SCE_RS20945
   KEGG R01220

3. 5,10-Methenyltetrahydrofolate 5-hydrolase(decyclizing), EC 3.5.4.9
   H2O + 5-10-Methenyltetrahydrofolate <=> H+ + 10-Formyltetrahydrofolate  (cytosol)
   Genes: SCE_RS19020 and SCE_RS20945
   KEGG R01655

4. 5-methyltetrahydrofolate:NAD+ oxidoreductase, EC 1.5.1.20
   NAD + 5-Methyltetrahydrofolate <=> NADH + H+ + 5-10-Methylenetetrahydrofolate  (cytosol)
   Genes: SCE_RS30340 and SCE_RS44240 and SCE_RS46085
   KEGG R07168

5. 5-Formyltetrahydrofolate cyclo-ligase (ADP-forming), EC 6.3.3.2
   ATP + 5-Formyltetrahydrofolate => ADP + Phosphate + 5-10-Methenyltetrahydrofolate  (cytosol)
   Genes: SCE_RS35780
   KEGG R02301

6. 5,6,7,8-Tetrahydrofolate:NADP+ oxidoreductase, EC 1.5.1.3
   NADP + Tetrahydrofolate <=> NADPH + H+ + Dihydrofolate  (cytosol)
   Genes: SCE_RS44405 or (SCE_RS21080 and SCE_RS07095)
   KEGG R00939

7. Dihydrofolate:NADP+ oxidoreductase, EC 1.5.1.3
   NADP + Dihydrofolate <=> NADPH + H+ + Folate  (cytosol)
   Genes: SCE_RS44405 or (SCE_RS21080 and SCE_RS07095)
   KEGG R02236

Subsystem: One carbon pool by folate